One subsystem of HepG2_ecModel_protConstrained (SysBioChalmers/EnzymeConstrained_humanModels), a genome-scale metabolic model of an organism or community that the file does not name: 15144 reactions and 1271 genes (part 20 of 68).
The model file names no subsystems; reactions are grouped by the subsystem or pathway that their identifiers have in BiGG, VMH, KEGG or MetaCyc, so a group may be only a fragment of its pathway.

reaction | equation | compartment | EC | gene rule | PMID
(No1) | 0.00574384 prot_P50416 [extracellular] + pmet_HMR_3032 [cytosol] → L-carnitine [cytosol] + octanoyl-CoA [cytosol] | several | - | - | -
(No1) | pmet_HMR_0161 [mitochondria] + 7.21501e-06 prot_P43155 [extracellular] → butyryl-CoA [mitochondria] + L-carnitine [mitochondria] | several | - | - | -
(No2) | pmet_HMR_0161 [mitochondria] + 0.00574384 prot_P23786 [extracellular] → butyryl-CoA [mitochondria] + L-carnitine [mitochondria] | several | - | - | -
(No1) | 7.21501e-06 prot_P43155 [extracellular] + pmet_HMR_2593 [mitochondria] → acetyl-CoA [mitochondria] + L-carnitine [mitochondria] | several | - | - | -
(No2) | 0.00574384 prot_P23786 [extracellular] + pmet_HMR_2593 [mitochondria] → acetyl-CoA [mitochondria] + L-carnitine [mitochondria] | several | - | - | -
(No1) | 7.21501e-06 prot_P43155 [extracellular] + pmet_HMR_2598 [mitochondria] → L-carnitine [mitochondria] + propanoyl-CoA [mitochondria] | several | - | - | -
(No2) | 0.00574384 prot_P23786 [extracellular] + pmet_HMR_2598 [mitochondria] → L-carnitine [mitochondria] + propanoyl-CoA [mitochondria] | several | - | - | -
(No1) | 7.21501e-06 prot_P43155 [extracellular] + pmet_HMR_2601 [mitochondria] → L-carnitine [mitochondria] + malonyl-CoA [mitochondria] | several | - | - | -
(No2) | 0.00574384 prot_P23786 [extracellular] + pmet_HMR_2601 [mitochondria] → L-carnitine [mitochondria] + malonyl-CoA [mitochondria] | several | - | - | -
(No1) | 7.21501e-06 prot_P43155 [extracellular] + pmet_HMR_2604 [mitochondria] → lauroyl-CoA [mitochondria] + L-carnitine [mitochondria] | several | - | - | -
(No2) | 0.00574384 prot_P23786 [extracellular] + pmet_HMR_2604 [mitochondria] → lauroyl-CoA [mitochondria] + L-carnitine [mitochondria] | several | - | - | -
(No1) | 7.21501e-06 prot_P43155 [extracellular] + pmet_HMR_2607 [mitochondria] → L-carnitine [mitochondria] + tridecanoyl-CoA [mitochondria] | several | - | - | -
(No2) | 0.00574384 prot_P23786 [extracellular] + pmet_HMR_2607 [mitochondria] → L-carnitine [mitochondria] + tridecanoyl-CoA [mitochondria] | several | - | - | -
(No1) | 7.21501e-06 prot_P43155 [extracellular] + pmet_HMR_2610 [mitochondria] → L-carnitine [mitochondria] + myristoyl-CoA [mitochondria] | several | - | - | -
(No2) | 0.00574384 prot_P23786 [extracellular] + pmet_HMR_2610 [mitochondria] → L-carnitine [mitochondria] + myristoyl-CoA [mitochondria] | several | - | - | -
(No1) | 7.21501e-06 prot_P43155 [extracellular] + pmet_HMR_2613 [mitochondria] → CoA [mitochondria] + tetradecenoylcarnitine(5) [mitochondria] | several | - | - | -
(No2) | 0.00574384 prot_P23786 [extracellular] + pmet_HMR_2613 [mitochondria] → CoA [mitochondria] + tetradecenoylcarnitine(5) [mitochondria] | several | - | - | -
(No1) | 7.21501e-06 prot_P43155 [extracellular] + pmet_HMR_2618 [mitochondria] → CoA [mitochondria] + tetradecenoylcarnitine(7) [mitochondria] | several | - | - | -
(No2) | 0.00574384 prot_P23786 [extracellular] + pmet_HMR_2618 [mitochondria] → CoA [mitochondria] + tetradecenoylcarnitine(7) [mitochondria] | several | - | - | -
(No1) | 7.21501e-06 prot_P43155 [extracellular] + pmet_HMR_2622 [mitochondria] → CoA [mitochondria] + tetradecenoylcarnitine(9) [mitochondria] | several | - | - | -
(No2) | 0.00574384 prot_P23786 [extracellular] + pmet_HMR_2622 [mitochondria] → CoA [mitochondria] + tetradecenoylcarnitine(9) [mitochondria] | several | - | - | -
(No1) | 7.21501e-06 prot_P43155 [extracellular] + pmet_HMR_2625 [mitochondria] → L-carnitine [mitochondria] + pentadecanoyl-CoA [mitochondria] | several | - | - | -
(No2) | 0.00574384 prot_P23786 [extracellular] + pmet_HMR_2625 [mitochondria] → L-carnitine [mitochondria] + pentadecanoyl-CoA [mitochondria] | several | - | - | -
(No1) | 7.21501e-06 prot_P43155 [extracellular] + pmet_HMR_2630 [mitochondria] → L-carnitine [mitochondria] + palmitoyl-CoA [mitochondria] | several | - | - | -
(No2) | 0.00574384 prot_P23786 [extracellular] + pmet_HMR_2630 [mitochondria] → L-carnitine [mitochondria] + palmitoyl-CoA [mitochondria] | several | - | - | -
(No1) | 7.21501e-06 prot_P43155 [extracellular] + pmet_HMR_2635 [mitochondria] → CoA [mitochondria] + hexadecenoylcarnitine(9) [mitochondria] | several | - | - | -
(No2) | 0.00574384 prot_P23786 [extracellular] + pmet_HMR_2635 [mitochondria] → CoA [mitochondria] + hexadecenoylcarnitine(9) [mitochondria] | several | - | - | -
(No1) | 7.21501e-06 prot_P43155 [extracellular] + pmet_HMR_2640 [mitochondria] → L-carnitine [mitochondria] + palmitoleoyl-CoA [mitochondria] | several | - | - | -
(No2) | 0.00574384 prot_P23786 [extracellular] + pmet_HMR_2640 [mitochondria] → L-carnitine [mitochondria] + palmitoleoyl-CoA [mitochondria] | several | - | - | -
(No1) | 7.21501e-06 prot_P43155 [extracellular] + pmet_HMR_2646 [mitochondria] → heptadecanoyl-CoA [mitochondria] + L-carnitine [mitochondria] | several | - | - | -
(No2) | 0.00574384 prot_P23786 [extracellular] + pmet_HMR_2646 [mitochondria] → heptadecanoyl-CoA [mitochondria] + L-carnitine [mitochondria] | several | - | - | -
(No1) | 7.21501e-06 prot_P43155 [extracellular] + pmet_HMR_2650 [mitochondria] → CoA [mitochondria] + heptadecenoylcarnitine(7) [mitochondria] | several | - | - | -
(No2) | 0.00574384 prot_P23786 [extracellular] + pmet_HMR_2650 [mitochondria] → CoA [mitochondria] + heptadecenoylcarnitine(7) [mitochondria] | several | - | - | -
(No1) | 7.21501e-06 prot_P43155 [extracellular] + pmet_HMR_2653 [mitochondria] → CoA [mitochondria] + heptadecenoylcarnitine(8) [mitochondria] | several | - | - | -
(No2) | 0.00574384 prot_P23786 [extracellular] + pmet_HMR_2653 [mitochondria] → CoA [mitochondria] + heptadecenoylcarnitine(8) [mitochondria] | several | - | - | -
(No1) | 7.21501e-06 prot_P43155 [extracellular] + pmet_HMR_2656 [mitochondria] → L-carnitine [mitochondria] + stearoyl-CoA [mitochondria] | several | - | - | -
(No2) | 0.00574384 prot_P23786 [extracellular] + pmet_HMR_2656 [mitochondria] → L-carnitine [mitochondria] + stearoyl-CoA [mitochondria] | several | - | - | -
(No1) | 7.21501e-06 prot_P43155 [extracellular] + pmet_HMR_2659 [mitochondria] → CoA [mitochondria] + octadecenoylcarnitine(5) [mitochondria] | several | - | - | -
(No2) | 0.00574384 prot_P23786 [extracellular] + pmet_HMR_2659 [mitochondria] → CoA [mitochondria] + octadecenoylcarnitine(5) [mitochondria] | several | - | - | -
(No1) | 7.21501e-06 prot_P43155 [extracellular] + pmet_HMR_2662 [mitochondria] → cis-vaccenoyl-CoA [mitochondria] + L-carnitine [mitochondria] | several | - | - | -
(No2) | 0.00574384 prot_P23786 [extracellular] + pmet_HMR_2662 [mitochondria] → cis-vaccenoyl-CoA [mitochondria] + L-carnitine [mitochondria] | several | - | - | -
(No1) | 7.21501e-06 prot_P43155 [extracellular] + pmet_HMR_2665 [mitochondria] → L-carnitine [mitochondria] + oleoyl-CoA [mitochondria] | several | - | - | -
(No2) | 0.00574384 prot_P23786 [extracellular] + pmet_HMR_2665 [mitochondria] → L-carnitine [mitochondria] + oleoyl-CoA [mitochondria] | several | - | - | -
(No1) | 7.21501e-06 prot_P43155 [extracellular] + pmet_HMR_2668 [mitochondria] → (9E)-octadecenoylcarnitine [mitochondria] + CoA [mitochondria] | several | - | - | -
(No2) | 0.00574384 prot_P23786 [extracellular] + pmet_HMR_2668 [mitochondria] → (9E)-octadecenoylcarnitine [mitochondria] + CoA [mitochondria] | several | - | - | -
(No1) | 7.21501e-06 prot_P43155 [extracellular] + pmet_HMR_2671 [mitochondria] → CoA [mitochondria] + octadecenoylcarnitine(11) [mitochondria] | several | - | - | -
(No2) | 0.00574384 prot_P23786 [extracellular] + pmet_HMR_2671 [mitochondria] → CoA [mitochondria] + octadecenoylcarnitine(11) [mitochondria] | several | - | - | -
(No1) | 7.21501e-06 prot_P43155 [extracellular] + pmet_HMR_2674 [mitochondria] → (6Z,9Z)-octadecadienoylcarnitine [mitochondria] + CoA [mitochondria] | several | - | - | -
(No2) | 0.00574384 prot_P23786 [extracellular] + pmet_HMR_2674 [mitochondria] → (6Z,9Z)-octadecadienoylcarnitine [mitochondria] + CoA [mitochondria] | several | - | - | -
(No1) | 7.21501e-06 prot_P43155 [extracellular] + pmet_HMR_2677 [mitochondria] → L-carnitine [mitochondria] + nonadecanoyl-CoA [mitochondria] | several | - | - | -
(No2) | 0.00574384 prot_P23786 [extracellular] + pmet_HMR_2677 [mitochondria] → L-carnitine [mitochondria] + nonadecanoyl-CoA [mitochondria] | several | - | - | -
(No1) | 7.21501e-06 prot_P43155 [extracellular] + pmet_HMR_2680 [mitochondria] → eicosanoyl-CoA [mitochondria] + L-carnitine [mitochondria] | several | - | - | -
(No2) | 0.00574384 prot_P23786 [extracellular] + pmet_HMR_2680 [mitochondria] → eicosanoyl-CoA [mitochondria] + L-carnitine [mitochondria] | several | - | - | -
(No1) | 7.21501e-06 prot_P43155 [extracellular] + pmet_HMR_2683 [mitochondria] → CoA [mitochondria] + eicosenoylcarnitine(7) [mitochondria] | several | - | - | -
(No2) | 0.00574384 prot_P23786 [extracellular] + pmet_HMR_2683 [mitochondria] → CoA [mitochondria] + eicosenoylcarnitine(7) [mitochondria] | several | - | - | -
(No1) | 7.21501e-06 prot_P43155 [extracellular] + pmet_HMR_2686 [mitochondria] → CoA [mitochondria] + eicosenoylcarnitine(9) [mitochondria] | several | - | - | -
(No2) | 0.00574384 prot_P23786 [extracellular] + pmet_HMR_2686 [mitochondria] → CoA [mitochondria] + eicosenoylcarnitine(9) [mitochondria] | several | - | - | -
(No1) | 7.21501e-06 prot_P43155 [extracellular] + pmet_HMR_2689 [mitochondria] → CoA [mitochondria] + eicosenoylcarnitine(11) [mitochondria] | several | - | - | -
(No2) | 0.00574384 prot_P23786 [extracellular] + pmet_HMR_2689 [mitochondria] → CoA [mitochondria] + eicosenoylcarnitine(11) [mitochondria] | several | - | - | -
(No1) | 7.21501e-06 prot_P43155 [extracellular] + pmet_HMR_2692 [mitochondria] → (8Z,11Z)-eicosadienoylcarnitine [mitochondria] + CoA [mitochondria] | several | - | - | -
(No2) | 0.00574384 prot_P23786 [extracellular] + pmet_HMR_2692 [mitochondria] → (8Z,11Z)-eicosadienoylcarnitine [mitochondria] + CoA [mitochondria] | several | - | - | -
(No1) | 7.21501e-06 prot_P43155 [extracellular] + pmet_HMR_2697 [mitochondria] → (5Z,8Z,11Z)-eicosatrienoylcarnitine [mitochondria] + CoA [mitochondria] | several | - | - | -
(No2) | 0.00574384 prot_P23786 [extracellular] + pmet_HMR_2697 [mitochondria] → (5Z,8Z,11Z)-eicosatrienoylcarnitine [mitochondria] + CoA [mitochondria] | several | - | - | -
(No1) | 7.21501e-06 prot_P43155 [extracellular] + pmet_HMR_2701 [mitochondria] → heneicosanoyl-CoA [mitochondria] + L-carnitine [mitochondria] | several | - | - | -
(No2) | 0.00574384 prot_P23786 [extracellular] + pmet_HMR_2701 [mitochondria] → heneicosanoyl-CoA [mitochondria] + L-carnitine [mitochondria] | several | - | - | -
(No1) | 7.21501e-06 prot_P43155 [extracellular] + pmet_HMR_2704 [mitochondria] → docosanoyl-CoA [mitochondria] + L-carnitine [mitochondria] | several | - | - | -
(No2) | 0.00574384 prot_P23786 [extracellular] + pmet_HMR_2704 [mitochondria] → docosanoyl-CoA [mitochondria] + L-carnitine [mitochondria] | several | - | - | -
(No1) | 7.21501e-06 prot_P43155 [extracellular] + pmet_HMR_2707 [mitochondria] → CoA [mitochondria] + docosenoylcarnitine [mitochondria] | several | - | - | -
(No2) | 0.00574384 prot_P23786 [extracellular] + pmet_HMR_2707 [mitochondria] → CoA [mitochondria] + docosenoylcarnitine [mitochondria] | several | - | - | -
(No1) | 7.21501e-06 prot_P43155 [extracellular] + pmet_HMR_2710 [mitochondria] → CoA [mitochondria] + docosenoylcarnitine(11) [mitochondria] | several | - | - | -
(No2) | 0.00574384 prot_P23786 [extracellular] + pmet_HMR_2710 [mitochondria] → CoA [mitochondria] + docosenoylcarnitine(11) [mitochondria] | several | - | - | -
(No1) | 7.21501e-06 prot_P43155 [extracellular] + pmet_HMR_2713 [mitochondria] → L-carnitine [mitochondria] + linolenoyl-CoA [mitochondria] | several | - | - | -
(No2) | 0.00574384 prot_P23786 [extracellular] + pmet_HMR_2713 [mitochondria] → L-carnitine [mitochondria] + linolenoyl-CoA [mitochondria] | several | - | - | -
(No1) | 7.21501e-06 prot_P43155 [extracellular] + pmet_HMR_2716 [mitochondria] → (6Z,9Z,12Z,15Z)-octadecatetraenoylcarnitine [mitochondria] + CoA [mitochondria] | several | - | - | -
(No2) | 0.00574384 prot_P23786 [extracellular] + pmet_HMR_2716 [mitochondria] → (6Z,9Z,12Z,15Z)-octadecatetraenoylcarnitine [mitochondria] + CoA [mitochondria] | several | - | - | -
(No1) | 7.21501e-06 prot_P43155 [extracellular] + pmet_HMR_2719 [mitochondria] → (8Z,11Z,14Z,17Z)-eicosatetraenoylcarnitine [mitochondria] + CoA [mitochondria] | several | - | - | -
(No2) | 0.00574384 prot_P23786 [extracellular] + pmet_HMR_2719 [mitochondria] → (8Z,11Z,14Z,17Z)-eicosatetraenoylcarnitine [mitochondria] + CoA [mitochondria] | several | - | - | -
(No1) | 7.21501e-06 prot_P43155 [extracellular] + pmet_HMR_2724 [mitochondria] → (5Z,8Z,11Z,14Z,17Z)-eicosapentaenoylcarnitine [mitochondria] + CoA [mitochondria] | several | - | - | -
(No2) | 0.00574384 prot_P23786 [extracellular] + pmet_HMR_2724 [mitochondria] → (5Z,8Z,11Z,14Z,17Z)-eicosapentaenoylcarnitine [mitochondria] + CoA [mitochondria] | several | - | - | -
(No1) | 7.21501e-06 prot_P43155 [extracellular] + pmet_HMR_2729 [mitochondria] → (7Z,10Z,13Z,16Z,19Z)-docosapentaenoylcarnitine [mitochondria] + CoA [mitochondria] | several | - | - | -
(No2) | 0.00574384 prot_P23786 [extracellular] + pmet_HMR_2729 [mitochondria] → (7Z,10Z,13Z,16Z,19Z)-docosapentaenoylcarnitine [mitochondria] + CoA [mitochondria] | several | - | - | -
(No1) | 7.21501e-06 prot_P43155 [extracellular] + pmet_HMR_2732 [mitochondria] → CoA [mitochondria] + docosahexaenoylcarnitine [mitochondria] | several | - | - | -
(No2) | 0.00574384 prot_P23786 [extracellular] + pmet_HMR_2732 [mitochondria] → CoA [mitochondria] + docosahexaenoylcarnitine [mitochondria] | several | - | - | -
(No1) | 7.21501e-06 prot_P43155 [extracellular] + pmet_HMR_2735 [mitochondria] → (11Z,14Z,17Z)-eicosatrienoylcarnitine [mitochondria] + CoA [mitochondria] | several | - | - | -
(No2) | 0.00574384 prot_P23786 [extracellular] + pmet_HMR_2735 [mitochondria] → (11Z,14Z,17Z)-eicosatrienoylcarnitine [mitochondria] + CoA [mitochondria] | several | - | - | -
(No1) | 7.21501e-06 prot_P43155 [extracellular] + pmet_HMR_2738 [mitochondria] → 13,16,19-docosatrienoylcarnitine [mitochondria] + CoA [mitochondria] | several | - | - | -
(No2) | 0.00574384 prot_P23786 [extracellular] + pmet_HMR_2738 [mitochondria] → 13,16,19-docosatrienoylcarnitine [mitochondria] + CoA [mitochondria] | several | - | - | -
(No1) | 7.21501e-06 prot_P43155 [extracellular] + pmet_HMR_2741 [mitochondria] → 10,13,16,19-docosatetraenoylcarnitine [mitochondria] + CoA [mitochondria] | several | - | - | -
(No2) | 0.00574384 prot_P23786 [extracellular] + pmet_HMR_2741 [mitochondria] → 10,13,16,19-docosatetraenoylcarnitine [mitochondria] + CoA [mitochondria] | several | - | - | -
(No1) | 7.21501e-06 prot_P43155 [extracellular] + pmet_HMR_2745 [mitochondria] → L-carnitine [mitochondria] + linoleoyl-CoA [mitochondria] | several | - | - | -
(No2) | 0.00574384 prot_P23786 [extracellular] + pmet_HMR_2745 [mitochondria] → L-carnitine [mitochondria] + linoleoyl-CoA [mitochondria] | several | - | - | -
(No1) | 7.21501e-06 prot_P43155 [extracellular] + pmet_HMR_2750 [mitochondria] → gamma-linolenoyl-CoA [mitochondria] + L-carnitine [mitochondria] | several | - | - | -
(No2) | 0.00574384 prot_P23786 [extracellular] + pmet_HMR_2750 [mitochondria] → gamma-linolenoyl-CoA [mitochondria] + L-carnitine [mitochondria] | several | - | - | -
(No1) | 7.21501e-06 prot_P43155 [extracellular] + pmet_HMR_2754 [mitochondria] → dihomo-gamma-linolenoyl-CoA [mitochondria] + L-carnitine [mitochondria] | several | - | - | -
(No2) | 0.00574384 prot_P23786 [extracellular] + pmet_HMR_2754 [mitochondria] → dihomo-gamma-linolenoyl-CoA [mitochondria] + L-carnitine [mitochondria] | several | - | - | -
(No1) | 7.21501e-06 prot_P43155 [extracellular] + pmet_HMR_2758 [mitochondria] → arachidonyl-CoA [mitochondria] + L-carnitine [mitochondria] | several | - | - | -
(No2) | 0.00574384 prot_P23786 [extracellular] + pmet_HMR_2758 [mitochondria] → arachidonyl-CoA [mitochondria] + L-carnitine [mitochondria] | several | - | - | -
(No1) | 7.21501e-06 prot_P43155 [extracellular] + pmet_HMR_2761 [mitochondria] → CoA [mitochondria] + ocosatetraenoylcarnitine [mitochondria] | several | - | - | -
(No2) | 0.00574384 prot_P23786 [extracellular] + pmet_HMR_2761 [mitochondria] → CoA [mitochondria] + ocosatetraenoylcarnitine [mitochondria] | several | - | - | -
(No1) | 7.21501e-06 prot_P43155 [extracellular] + pmet_HMR_2766 [mitochondria] → (4Z,7Z,10Z,13Z,16Z)-docosapentaenoylcarnitine [mitochondria] + CoA [mitochondria] | several | - | - | -
(No2) | 0.00574384 prot_P23786 [extracellular] + pmet_HMR_2766 [mitochondria] → (4Z,7Z,10Z,13Z,16Z)-docosapentaenoylcarnitine [mitochondria] + CoA [mitochondria] | several | - | - | -
(No1) | 7.21501e-06 prot_P43155 [extracellular] + pmet_HMR_2770 [mitochondria] → CoA [mitochondria] + eicosadienoylcarnitine [mitochondria] | several | - | - | -
(No2) | 0.00574384 prot_P23786 [extracellular] + pmet_HMR_2770 [mitochondria] → CoA [mitochondria] + eicosadienoylcarnitine [mitochondria] | several | - | - | -
(No1) | 7.21501e-06 prot_P43155 [extracellular] + pmet_HMR_2773 [mitochondria] → (13Z,16Z)-docosadienoylcarnitine [mitochondria] + CoA [mitochondria] | several | - | - | -
(No2) | 0.00574384 prot_P23786 [extracellular] + pmet_HMR_2773 [mitochondria] → (13Z,16Z)-docosadienoylcarnitine [mitochondria] + CoA [mitochondria] | several | - | - | -
(No1) | 7.21501e-06 prot_P43155 [extracellular] + pmet_HMR_2776 [mitochondria] → 10,13,16-docosatrienoylcarnitine [mitochondria] + CoA [mitochondria] | several | - | - | -
(No2) | 0.00574384 prot_P23786 [extracellular] + pmet_HMR_2776 [mitochondria] → 10,13,16-docosatrienoylcarnitine [mitochondria] + CoA [mitochondria] | several | - | - | -
(No1) | 0.00574384 prot_P50416 [extracellular] + pmet_HMR_3028 [peroxisome] → L-carnitine [peroxisome] + malonyl-CoA [peroxisome] | several | - | - | -
(No1) | malonyl-CoA [peroxisome] + 2.05761e-06 prot_O95822 [extracellular] → acetyl-CoA [peroxisome] + CO2 [peroxisome] | several | - | MLYCD | -
(No1) | (9E)-octadecenoylcarnitine [endoplasmic reticulum] + CoA [endoplasmic reticulum] + 7.21501e-06 prot_P43155 [extracellular] → (9E)-octadecenoyl-CoA [endoplasmic reticulum] + L-carnitine [endoplasmic reticulum] | several | - | CRAT | -
(No1) | (6Z,9Z)-octadecadienoylcarnitine [endoplasmic reticulum] + CoA [endoplasmic reticulum] + 7.21501e-06 prot_P43155 [extracellular] → (6Z,9Z)-octadecadienoyl-CoA [endoplasmic reticulum] + L-carnitine [endoplasmic reticulum] | several | - | CRAT | -
(No1) | 0.00574384 prot_P50416 [extracellular] + pmet_HMR_2906 [cytosol] → L-carnitine [cytosol] + tricosanoyl-CoA [cytosol] | several | - | - | -
(No1) | 0.00574384 prot_P50416 [extracellular] + pmet_HMR_2909 [cytosol] → L-carnitine [cytosol] + tetracosanoyl-CoA [cytosol] | several | - | - | -
(No1) | 0.00574384 prot_P50416 [extracellular] + pmet_HMR_2912 [cytosol] → (15Z)-tetracosenoylcarnitine [cytosol] + CoA [cytosol] | several | - | - | -
(No1) | 0.00574384 prot_P50416 [extracellular] + pmet_HMR_2915 [cytosol] → hexacosanoyl-CoA [cytosol] + L-carnitine [cytosol] | several | - | - | -
(No1) | 0.00574384 prot_P50416 [extracellular] + pmet_HMR_2918 [cytosol] → hexacosenoyl-CoA [cytosol] + L-carnitine [cytosol] | several | - | - | -
(No1) | 0.00574384 prot_P50416 [extracellular] + pmet_HMR_2921 [cytosol] → (9Z,12Z,15Z,18Z,21Z)-tetracosapentaenoylcarnitine [cytosol] + CoA [cytosol] | several | - | - | -
(No1) | 0.00574384 prot_P50416 [extracellular] + pmet_HMR_2924 [cytosol] → (9Z,12Z,15Z,18Z)-tetracosatetraenoylcarnitine [cytosol] + CoA [cytosol] | several | - | - | -
(No1) | 0.00574384 prot_P50416 [extracellular] + pmet_HMR_2927 [cytosol] → (6Z,9Z,12Z,15Z,18Z)-tetracosapentaenoylcarnitine [cytosol] + CoA [cytosol] | several | - | - | -
(No1) | 0.00574384 prot_P50416 [extracellular] + pmet_HMR_2930 [cytosol] → (6Z,9Z,12Z,15Z,18Z,21Z)-tetracosahexaenoylcarnitine [cytosol] + CoA [cytosol] | several | - | - | -
(No1) | 0.000245821 prot_Q8N2K0 [extracellular] + pmet_HMR_0005 [cytosol] → fatty acid-LD-TG1 pool [cytosol] + glycerol [cytosol] | several | - | - | -
(No2) | 0.000245821 prot_Q9BV23 [extracellular] + pmet_HMR_0005 [cytosol] → fatty acid-LD-TG1 pool [cytosol] + glycerol [cytosol] | several | - | - | -
(No6) | pmet_HMR_0604 [cytosol] + 1.20773e-05 prot_P52429 [extracellular] → ADP [cytosol] + phosphatidate-LD-TAG pool [cytosol] | several | - | - | -
(No4) | pmet_HMR_0605 [cytosol] + 0.031746 prot_O75907 [extracellular] → CoA [cytosol] + TAG-LD pool [cytosol] | several | - | - | -
(No1) | 3.10945e-08 prot_P41247 [extracellular] + pmet_HMR_0665 [cytosol] → 1,2-diacylglycerol-LD-TAG pool [cytosol] + fatty acid-LD-TG3 pool [cytosol] | several | - | - | -
(No2) | 3.10945e-08 prot_Q9NST1 [extracellular] + pmet_HMR_0665 [cytosol] → 1,2-diacylglycerol-LD-TAG pool [cytosol] + fatty acid-LD-TG3 pool [cytosol] | several | - | - | -
(No4) | 4.2735e-08 prot_Q8NCG7 [extracellular] + pmet_HMR_0665 [cytosol] → 1,2-diacylglycerol-LD-TAG pool [cytosol] + fatty acid-LD-TG3 pool [cytosol] | several | - | - | -
(No7) | 3.10945e-08 prot_Q96AD5 [extracellular] + pmet_HMR_0665 [cytosol] → 1,2-diacylglycerol-LD-TAG pool [cytosol] + fatty acid-LD-TG3 pool [cytosol] | several | - | - | -
(No1) | 3.10945e-08 prot_P41247 [extracellular] + pmet_HMR_0667 [cytosol] → 1-acylglycerol-LD-TG1 pool [cytosol] + fatty acid-LD-TG2 pool [cytosol] | several | - | - | -
(No1) | 1-acylglycerol-LD-TG1 pool [cytosol] + ATP [cytosol] + 7.78089e-07 prot_Q53H12 [extracellular] → 1-acylglycerol-3P-LD-TG1 pool [cytosol] + ADP [cytosol] | several | - | AGK | -
(No2) | 3.10945e-08 prot_Q9NST1 [extracellular] + pmet_HMR_0667 [cytosol] → 1-acylglycerol-LD-TG1 pool [cytosol] + fatty acid-LD-TG2 pool [cytosol] | several | - | - | -
(No4) | 4.2735e-08 prot_Q8NCG7 [extracellular] + pmet_HMR_0667 [cytosol] → 1-acylglycerol-LD-TG1 pool [cytosol] + fatty acid-LD-TG2 pool [cytosol] | several | - | - | -
(No7) | 3.10945e-08 prot_Q96AD5 [extracellular] + pmet_HMR_0667 [cytosol] → 1-acylglycerol-LD-TG1 pool [cytosol] + fatty acid-LD-TG2 pool [cytosol] | several | - | - | -
(No1) | 3.10945e-08 prot_P41247 [extracellular] + pmet_HMR_0668 [cytosol] → 1-acylglycerol-LD-PI pool [cytosol] + fatty acid-LD-PI pool [cytosol] | several | - | - | -
(No1) | 1-acylglycerol-LD-PI pool [cytosol] + ATP [cytosol] + 7.78089e-07 prot_Q53H12 [extracellular] → 1-acylglycerol-3P-LD-PI pool [cytosol] + ADP [cytosol] | several | - | AGK | -
(No2) | 3.10945e-08 prot_Q9NST1 [extracellular] + pmet_HMR_0668 [cytosol] → 1-acylglycerol-LD-PI pool [cytosol] + fatty acid-LD-PI pool [cytosol] | several | - | - | -
(No4) | 4.2735e-08 prot_Q8NCG7 [extracellular] + pmet_HMR_0668 [cytosol] → 1-acylglycerol-LD-PI pool [cytosol] + fatty acid-LD-PI pool [cytosol] | several | - | - | -
(No7) | 3.10945e-08 prot_Q96AD5 [extracellular] + pmet_HMR_0668 [cytosol] → 1-acylglycerol-LD-PI pool [cytosol] + fatty acid-LD-PI pool [cytosol] | several | - | - | -
(No1) | 3.10945e-08 prot_P41247 [extracellular] + pmet_HMR_0669 [cytosol] → 1-acylglycerol-LD-PC pool [cytosol] + fatty acid-LD-PC pool [cytosol] | several | - | - | -
(No1) | 1-acylglycerol-LD-PC pool [cytosol] + ATP [cytosol] + 7.78089e-07 prot_Q53H12 [extracellular] → 1-acylglycerol-3P-LD-PC pool [cytosol] + ADP [cytosol] | several | - | AGK | -
(No2) | 3.10945e-08 prot_Q9NST1 [extracellular] + pmet_HMR_0669 [cytosol] → 1-acylglycerol-LD-PC pool [cytosol] + fatty acid-LD-PC pool [cytosol] | several | - | - | -
(No4) | 4.2735e-08 prot_Q8NCG7 [extracellular] + pmet_HMR_0669 [cytosol] → 1-acylglycerol-LD-PC pool [cytosol] + fatty acid-LD-PC pool [cytosol] | several | - | - | -
(No7) | 3.10945e-08 prot_Q96AD5 [extracellular] + pmet_HMR_0669 [cytosol] → 1-acylglycerol-LD-PC pool [cytosol] + fatty acid-LD-PC pool [cytosol] | several | - | - | -
(No1) | 3.10945e-08 prot_P41247 [extracellular] + pmet_HMR_0670 [cytosol] → 1-acylglycerol-LD-PE pool [cytosol] + fatty acid-LD-PE pool [cytosol] | several | - | - | -
(No1) | 1-acylglycerol-LD-PE pool [cytosol] + ATP [cytosol] + 7.78089e-07 prot_Q53H12 [extracellular] → 1-acylglycerol-3P-LD-PE pool [cytosol] + ADP [cytosol] | several | - | AGK | -
(No2) | 3.10945e-08 prot_Q9NST1 [extracellular] + pmet_HMR_0670 [cytosol] → 1-acylglycerol-LD-PE pool [cytosol] + fatty acid-LD-PE pool [cytosol] | several | - | - | -
(No4) | 4.2735e-08 prot_Q8NCG7 [extracellular] + pmet_HMR_0670 [cytosol] → 1-acylglycerol-LD-PE pool [cytosol] + fatty acid-LD-PE pool [cytosol] | several | - | - | -
(No7) | 3.10945e-08 prot_Q96AD5 [extracellular] + pmet_HMR_0670 [cytosol] → 1-acylglycerol-LD-PE pool [cytosol] + fatty acid-LD-PE pool [cytosol] | several | - | - | -
(No1) | 3.10945e-08 prot_P41247 [extracellular] + pmet_HMR_0671 [cytosol] → 1-acylglycerol-LD-PS pool [cytosol] + fatty acid-LD-PS pool [cytosol] | several | - | - | -
(No1) | 1-acylglycerol-LD-PS pool [cytosol] + ATP [cytosol] + 7.78089e-07 prot_Q53H12 [extracellular] → 1-acylglycerol-3P-LD-PS pool [cytosol] + ADP [cytosol] | several | - | AGK | -
(No2) | 3.10945e-08 prot_Q9NST1 [extracellular] + pmet_HMR_0671 [cytosol] → 1-acylglycerol-LD-PS pool [cytosol] + fatty acid-LD-PS pool [cytosol] | several | - | - | -
(No4) | 4.2735e-08 prot_Q8NCG7 [extracellular] + pmet_HMR_0671 [cytosol] → 1-acylglycerol-LD-PS pool [cytosol] + fatty acid-LD-PS pool [cytosol] | several | - | - | -
(No7) | 3.10945e-08 prot_Q96AD5 [extracellular] + pmet_HMR_0671 [cytosol] → 1-acylglycerol-LD-PS pool [cytosol] + fatty acid-LD-PS pool [cytosol] | several | - | - | -
(No1) | 3.10945e-08 prot_P41247 [extracellular] + pmet_HMR_0672 [cytosol] → 1-acylglycerol-LD-SM pool [cytosol] + fatty acid-LD-SM pool [cytosol] | several | - | - | -
(No1) | 1-acylglycerol-LD-SM pool [cytosol] + ATP [cytosol] + 7.78089e-07 prot_Q53H12 [extracellular] → 1-acylglycerol-3P-LD-SM pool [cytosol] + ADP [cytosol] | several | - | AGK | -
(No2) | 3.10945e-08 prot_Q9NST1 [extracellular] + pmet_HMR_0672 [cytosol] → 1-acylglycerol-LD-SM pool [cytosol] + fatty acid-LD-SM pool [cytosol] | several | - | - | -
(No4) | 4.2735e-08 prot_Q8NCG7 [extracellular] + pmet_HMR_0672 [cytosol] → 1-acylglycerol-LD-SM pool [cytosol] + fatty acid-LD-SM pool [cytosol] | several | - | - | -
(No7) | 3.10945e-08 prot_Q96AD5 [extracellular] + pmet_HMR_0672 [cytosol] → 1-acylglycerol-LD-SM pool [cytosol] + fatty acid-LD-SM pool [cytosol] | several | - | - | -
(No1) | 0.000245821 prot_Q8N2K0 [extracellular] + pmet_HMR_0679 [cytosol] → fatty acid-LD-TG1 pool [cytosol] + glycerol [cytosol] | several | - | - | -
(No2) | 0.000245821 prot_Q9BV23 [extracellular] + pmet_HMR_0679 [cytosol] → fatty acid-LD-TG1 pool [cytosol] + glycerol [cytosol] | several | - | - | -
(No1) | 0.000245821 prot_Q8N2K0 [extracellular] + pmet_HMR_0680 [cytosol] → fatty acid-LD-PC pool [cytosol] + glycerol [cytosol] | several | - | - | -
(No2) | 0.000245821 prot_Q9BV23 [extracellular] + pmet_HMR_0680 [cytosol] → fatty acid-LD-PC pool [cytosol] + glycerol [cytosol] | several | - | - | -
(No1) | 0.000245821 prot_Q8N2K0 [extracellular] + pmet_HMR_0681 [cytosol] → fatty acid-LD-PE pool [cytosol] + glycerol [cytosol] | several | - | - | -
(No2) | 0.000245821 prot_Q9BV23 [extracellular] + pmet_HMR_0681 [cytosol] → fatty acid-LD-PE pool [cytosol] + glycerol [cytosol] | several | - | - | -
(No1) | 0.000245821 prot_Q8N2K0 [extracellular] + pmet_HMR_0682 [cytosol] → fatty acid-LD-PS pool [cytosol] + glycerol [cytosol] | several | - | - | -
(No2) | 0.000245821 prot_Q9BV23 [extracellular] + pmet_HMR_0682 [cytosol] → fatty acid-LD-PS pool [cytosol] + glycerol [cytosol] | several | - | - | -
(No1) | 0.000245821 prot_Q8N2K0 [extracellular] + pmet_HMR_0683 [cytosol] → fatty acid-LD-PI pool [cytosol] + glycerol [cytosol] | several | - | - | -
(No2) | 0.000245821 prot_Q9BV23 [extracellular] + pmet_HMR_0683 [cytosol] → fatty acid-LD-PI pool [cytosol] + glycerol [cytosol] | several | - | - | -
(No1) | 0.000245821 prot_Q8N2K0 [extracellular] + pmet_HMR_0684 [cytosol] → fatty acid-LD-SM pool [cytosol] + glycerol [cytosol] | several | - | - | -
(No2) | 0.000245821 prot_Q9BV23 [extracellular] + pmet_HMR_0684 [cytosol] → fatty acid-LD-SM pool [cytosol] + glycerol [cytosol] | several | - | - | -
(No1) | 12.8601 prot_O15254 [extracellular] + pmet_HMR_3057 [peroxisome] → (2E)-hexacosenoyl-CoA [peroxisome] + H2O2 [peroxisome] | several | - | - | -
(No1) | (2E)-hexacosenoyl-CoA [peroxisome] + H2O [peroxisome] + 1.52877e-07 prot_Q08426 [extracellular] → 3-hydroxyhexacosanoyl-CoA [peroxisome] | several | - | EHHADH | -
(No2) | 12.8601 prot_Q15067 [extracellular] + pmet_HMR_3057 [peroxisome] → (2E)-hexacosenoyl-CoA [peroxisome] + H2O2 [peroxisome] | several | - | - | -
(No1) | 1.52877e-07 prot_Q08426 [extracellular] + pmet_HMR_3059 [peroxisome] → 3-oxohexacosanoyl-CoA [peroxisome] + H+ [peroxisome] + NADH [peroxisome] | several | - | - | -
(No2) | 1.41723e-06 prot_P51659 [extracellular] + pmet_HMR_3059 [peroxisome] → 3-oxohexacosanoyl-CoA [peroxisome] + H+ [peroxisome] + NADH [peroxisome] | several | - | - | -
(No1) | 1.87688e-05 prot_P09110 [extracellular] + pmet_HMR_3060 [peroxisome] → acetyl-CoA [peroxisome] + tetracosanoyl-CoA [peroxisome] | several | - | - | -
(No2) | 1.87688e-05 prot_Q9ULV0 [extracellular] + pmet_HMR_3060 [peroxisome] → acetyl-CoA [peroxisome] + tetracosanoyl-CoA [peroxisome] | several | - | - | -
(No1) | 12.8601 prot_O15254 [extracellular] + pmet_HMR_3062 [peroxisome] → (2E)-tetracosenoyl-CoA [peroxisome] + H2O2 [peroxisome] | several | - | - | -
(No1) | (2E)-tetracosenoyl-CoA [peroxisome] + H2O [peroxisome] + 1.52877e-07 prot_Q08426 [extracellular] → 3-hydroxytetracosanoyl-CoA [peroxisome] | several | - | EHHADH | -
(No2) | 12.8601 prot_Q15067 [extracellular] + pmet_HMR_3062 [peroxisome] → (2E)-tetracosenoyl-CoA [peroxisome] + H2O2 [peroxisome] | several | - | - | -
(No1) | 1.52877e-07 prot_Q08426 [extracellular] + pmet_HMR_3064 [peroxisome] → 3-oxotetracosanoyl-CoA [peroxisome] + H+ [peroxisome] + NADH [peroxisome] | several | - | - | -
(No2) | 1.41723e-06 prot_P51659 [extracellular] + pmet_HMR_3064 [peroxisome] → 3-oxotetracosanoyl-CoA [peroxisome] + H+ [peroxisome] + NADH [peroxisome] | several | - | - | -
(No1) | 1.87688e-05 prot_P09110 [extracellular] + pmet_HMR_3065 [peroxisome] → acetyl-CoA [peroxisome] + docosanoyl-CoA [peroxisome] | several | - | - | -
(No2) | 1.87688e-05 prot_Q9ULV0 [extracellular] + pmet_HMR_3065 [peroxisome] → acetyl-CoA [peroxisome] + docosanoyl-CoA [peroxisome] | several | - | - | -
(No1) | 12.8601 prot_O15254 [extracellular] + pmet_HMR_3066 [peroxisome] → (2E)-docosenoyl-CoA [peroxisome] + H2O2 [peroxisome] | several | - | - | -
(No1) | (2E)-docosenoyl-CoA [peroxisome] + H2O [peroxisome] + 1.52877e-07 prot_Q08426 [extracellular] → 3-hydroxydocosanoyl-CoA [peroxisome] | several | - | EHHADH | -
(No2) | 12.8601 prot_Q15067 [extracellular] + pmet_HMR_3066 [peroxisome] → (2E)-docosenoyl-CoA [peroxisome] + H2O2 [peroxisome] | several | - | - | -
(No1) | 1.52877e-07 prot_Q08426 [extracellular] + pmet_HMR_3068 [peroxisome] → 3-oxodocosanoyl-CoA [peroxisome] + H+ [peroxisome] + NADH [peroxisome] | several | - | - | -
(No2) | 1.41723e-06 prot_P51659 [extracellular] + pmet_HMR_3068 [peroxisome] → 3-oxodocosanoyl-CoA [peroxisome] + H+ [peroxisome] + NADH [peroxisome] | several | - | - | -
(No1) | 1.87688e-05 prot_P09110 [extracellular] + pmet_HMR_3069 [peroxisome] → acetyl-CoA [peroxisome] + eicosanoyl-CoA [peroxisome] | several | - | - | -
(No2) | 1.87688e-05 prot_Q9ULV0 [extracellular] + pmet_HMR_3069 [peroxisome] → acetyl-CoA [peroxisome] + eicosanoyl-CoA [peroxisome] | several | - | - | -
(No1) | 12.8601 prot_O15254 [extracellular] + pmet_HMR_3070 [peroxisome] → (2E)-eicosenoyl-CoA [peroxisome] + H2O2 [peroxisome] | several | - | - | -
(No1) | (2E)-eicosenoyl-CoA [peroxisome] + H2O [peroxisome] + 1.52877e-07 prot_Q08426 [extracellular] → 3-hydroxyeicosanoyl-CoA [peroxisome] | several | - | EHHADH | -
(No2) | 12.8601 prot_Q15067 [extracellular] + pmet_HMR_3070 [peroxisome] → (2E)-eicosenoyl-CoA [peroxisome] + H2O2 [peroxisome] | several | - | - | -
(No1) | 1.52877e-07 prot_Q08426 [extracellular] + pmet_HMR_3072 [peroxisome] → 3-oxoeicosanoyl-CoA [peroxisome] + H+ [peroxisome] + NADH [peroxisome] | several | - | - | -
(No2) | 1.41723e-06 prot_P51659 [extracellular] + pmet_HMR_3072 [peroxisome] → 3-oxoeicosanoyl-CoA [peroxisome] + H+ [peroxisome] + NADH [peroxisome] | several | - | - | -
(No1) | 1.87688e-05 prot_P09110 [extracellular] + pmet_HMR_3073 [peroxisome] → acetyl-CoA [peroxisome] + stearoyl-CoA [peroxisome] | several | - | - | -
(No2) | 1.87688e-05 prot_Q9ULV0 [extracellular] + pmet_HMR_3073 [peroxisome] → acetyl-CoA [peroxisome] + stearoyl-CoA [peroxisome] | several | - | - | -
(No1) | 12.8601 prot_O15254 [extracellular] + pmet_HMR_3074 [peroxisome] → (2E)-octadecenoyl-CoA [peroxisome] + H2O2 [peroxisome] | several | - | - | -
(No1) | (2E)-octadecenoyl-CoA [peroxisome] + H2O [peroxisome] + 1.52877e-07 prot_Q08426 [extracellular] → 3-hydroxyoctadecanoyl-CoA [peroxisome] | several | - | EHHADH | -
(No2) | 12.8601 prot_Q15067 [extracellular] + pmet_HMR_3074 [peroxisome] → (2E)-octadecenoyl-CoA [peroxisome] + H2O2 [peroxisome] | several | - | - | -
(No1) | 1.52877e-07 prot_Q08426 [extracellular] + pmet_HMR_3076 [peroxisome] → 3-oxooctadecanoyl-CoA [peroxisome] + H+ [peroxisome] + NADH [peroxisome] | several | - | - | -
(No2) | 1.41723e-06 prot_P51659 [extracellular] + pmet_HMR_3076 [peroxisome] → 3-oxooctadecanoyl-CoA [peroxisome] + H+ [peroxisome] + NADH [peroxisome] | several | - | - | -
(No1) | 1.87688e-05 prot_P09110 [extracellular] + pmet_HMR_3077 [peroxisome] → acetyl-CoA [peroxisome] + palmitoyl-CoA [peroxisome] | several | - | - | -
(No2) | 1.87688e-05 prot_Q9ULV0 [extracellular] + pmet_HMR_3077 [peroxisome] → acetyl-CoA [peroxisome] + palmitoyl-CoA [peroxisome] | several | - | - | -
(No1) | 3.56125e-06 prot_O15254 [extracellular] + pmet_HMR_3078 [peroxisome] → (2E)-hexadecenoyl-CoA [peroxisome] + H2O2 [peroxisome] | several | - | - | -
(No1) | (2E)-hexadecenoyl-CoA [peroxisome] + H2O [peroxisome] + 1.52877e-07 prot_Q08426 [extracellular] → (S)-3-hydroxyhexadecanoyl-CoA [peroxisome] | several | - | EHHADH | -
(No2) | 3.56125e-06 prot_Q15067 [extracellular] + pmet_HMR_3078 [peroxisome] → (2E)-hexadecenoyl-CoA [peroxisome] + H2O2 [peroxisome] | several | - | - | -
(No1) | 1.52877e-07 prot_Q08426 [extracellular] + pmet_HMR_3080 [peroxisome] → 3-oxopalmitoyl-CoA [peroxisome] + H+ [peroxisome] + NADH [peroxisome] | several | - | - | -
(No2) | 1.41723e-06 prot_P51659 [extracellular] + pmet_HMR_3080 [peroxisome] → 3-oxopalmitoyl-CoA [peroxisome] + H+ [peroxisome] + NADH [peroxisome] | several | - | - | -
(No1) | 1.87688e-05 prot_P09110 [extracellular] + pmet_HMR_3081 [peroxisome] → acetyl-CoA [peroxisome] + myristoyl-CoA [peroxisome] | several | - | - | -
(No2) | 1.87688e-05 prot_Q9ULV0 [extracellular] + pmet_HMR_3081 [peroxisome] → acetyl-CoA [peroxisome] + myristoyl-CoA [peroxisome] | several | - | - | -
(No1) | 12.8601 prot_O15254 [extracellular] + pmet_HMR_3082 [peroxisome] → (2E)-tetradecenoyl-CoA [peroxisome] + H2O2 [peroxisome] | several | - | - | -
(No1) | (2E)-tetradecenoyl-CoA [peroxisome] + H2O [peroxisome] + 1.52877e-07 prot_Q08426 [extracellular] → (S)-3-hydroxytetradecanoyl-CoA [peroxisome] | several | - | EHHADH | -
(No2) | 12.8601 prot_Q15067 [extracellular] + pmet_HMR_3082 [peroxisome] → (2E)-tetradecenoyl-CoA [peroxisome] + H2O2 [peroxisome] | several | - | - | -
(No1) | 1.52877e-07 prot_Q08426 [extracellular] + pmet_HMR_3084 [peroxisome] → 3-oxotetradecanoyl-CoA [peroxisome] + H+ [peroxisome] + NADH [peroxisome] | several | - | - | -
(No2) | 1.41723e-06 prot_P51659 [extracellular] + pmet_HMR_3084 [peroxisome] → 3-oxotetradecanoyl-CoA [peroxisome] + H+ [peroxisome] + NADH [peroxisome] | several | - | - | -
(No1) | 1.87688e-05 prot_P09110 [extracellular] + pmet_HMR_3085 [peroxisome] → acetyl-CoA [peroxisome] + lauroyl-CoA [peroxisome] | several | - | - | -
(No2) | 1.87688e-05 prot_Q9ULV0 [extracellular] + pmet_HMR_3085 [peroxisome] → acetyl-CoA [peroxisome] + lauroyl-CoA [peroxisome] | several | - | - | -
(No1) | 12.8601 prot_O15254 [extracellular] + pmet_HMR_3086 [peroxisome] → (2E)-dodecenoyl-CoA [peroxisome] + H2O2 [peroxisome] | several | - | - | -
(No1) | (2E)-dodecenoyl-CoA [peroxisome] + H2O [peroxisome] + 1.52877e-07 prot_Q08426 [extracellular] → (S)-3-hydroxydodecanoyl-CoA [peroxisome] | several | - | EHHADH | -
(No2) | 12.8601 prot_Q15067 [extracellular] + pmet_HMR_3086 [peroxisome] → (2E)-dodecenoyl-CoA [peroxisome] + H2O2 [peroxisome] | several | - | - | -
(No1) | 1.52877e-07 prot_Q08426 [extracellular] + pmet_HMR_3088 [peroxisome] → 3-oxododecanoyl-CoA [peroxisome] + H+ [peroxisome] + NADH [peroxisome] | several | - | - | -
(No2) | 1.41723e-06 prot_P51659 [extracellular] + pmet_HMR_3088 [peroxisome] → 3-oxododecanoyl-CoA [peroxisome] + H+ [peroxisome] + NADH [peroxisome] | several | - | - | -
(No1) | 1.87688e-05 prot_P09110 [extracellular] + pmet_HMR_3089 [peroxisome] → acetyl-CoA [peroxisome] + decanoyl-CoA [peroxisome] | several | - | - | -
(No2) | 1.87688e-05 prot_Q9ULV0 [extracellular] + pmet_HMR_3089 [peroxisome] → acetyl-CoA [peroxisome] + decanoyl-CoA [peroxisome] | several | - | - | -
(No1) | 0.000181554 prot_O15254 [extracellular] + pmet_HMR_3090 [peroxisome] → (2E)-decenoyl-CoA [peroxisome] + H2O2 [peroxisome] | several | - | - | -
(No1) | (2E)-decenoyl-CoA [peroxisome] + H2O [peroxisome] + 1.52877e-07 prot_Q08426 [extracellular] → (S)-hydroxydecanoyl-CoA [peroxisome] | several | - | EHHADH | -
(No2) | 0.000181554 prot_Q15067 [extracellular] + pmet_HMR_3090 [peroxisome] → (2E)-decenoyl-CoA [peroxisome] + H2O2 [peroxisome] | several | - | - | -
(No1) | 1.52877e-07 prot_Q08426 [extracellular] + pmet_HMR_3092 [peroxisome] → 3-oxodecanoyl-CoA [peroxisome] + H+ [peroxisome] + NADH [peroxisome] | several | - | - | -

Subsystem: Transport